Oxidative Phosphorylation (SMP0441815)

Organism: Pseudomonas putida W619
Category: Metabolite Pathway / Metabolic
Propagated by homology from SMP0000936

Description:
The process of oxidative phosphorylation involves multiple interactions of ubiquinone with succinic acid, resulting in a fumaric acid and ubiquinol. Ubiquinone interacts with succinic acid through a succinate:quinone oxidoreductase resulting in a fumaric acid an ubiquinol. This enzyme has various cofactors, ferroheme b, 2FE-2S, FAD, and 3Fe-4S iron-sulfur cluster. Then 2 ubiquinol interact with oxygen and 4 hydrogen ion through a cytochrome bd-I terminal oxidase resulting in a 4 hydrogen ion transferred into the periplasmic space, 2 water returned into the cytoplasm and 2 ubiquinone, which stay in the inner membrane. The ubiquinone interacts with succinic acid through a succinate:quinone oxidoreductase resulting in a fumaric acid an ubiquinol. Then 2 ubiquinol interacts with oxygen and 4 hydrogen ion through a cytochrome bd-II terminal oxidase resulting in a 4 hydrogen ion transferred into the periplasmic space, 2 water returned into the cytoplasm and 2 ubiquinone, which stay in the inner membrane. The ubiquinone interacts with succinic acid through a succinate:quinone oxidoreductase resulting in a fumaric acid an ubiquinol. The 2 ubiquinol interact with oxygen and 8 hydrogen ion through a cytochrome bo terminal oxidase resulting in a 8 hydrogen ion transferred into the periplasmic space, 2 water returned into the cytoplasm and 2 ubiquinone, which stays in the inner membrane. The ubiquinone then interacts with 5 hydrogen ion through a NADH dependent ubiquinone oxidoreductase I resulting in NAD, hydrogen ion released into the periplasmic space and an ubiquinol. The ubiquinol is then processed reacting with oxygen, and 4 hydrogen through a ion cytochrome bd-I terminal oxidase resulting in 4 hydrogen ions released into the periplasmic space, 2 water molecules into the cytoplasm and 2 ubiquinones. The ubiquinone then interacts with 5 hydrogen ion through a NADH dependent ubiquinone oxidoreductase I resulting in NAD, hydrogen ion released into the periplasmic space and an ubiquinol. The 2 ubiquinol interact with oxygen and 8 hydrogen ion through a cytochrome bo terminal oxidase resulting in a 8 hydrogen ion transferred into the periplasmic space, 2 water returned into the cytoplasm and 2 ubiquinone, which stays in the inner membrane.